# Cardiolipin Biosynthesis CL(a-13:0/a-17:0/i-15:0/a-13:0) (SMP0044450, PW045354)

Organism: Homo sapiens
Category: Disease

## Summary
Cardiolipin (CL) is an important component of the inner mitochondrial membrane where it constitutes about 20% of the total lipid composition. It is essential for the optimal function of numerous enzymes that are involved in mitochondrial energy metabolism. (Wikipedia) Cardiolipin biosynthesis occurs mainly in the mitochondria, but there also exists an alternative synthesis route for CDP-diacylglycerol that takes place in the endoplasmic reticulum. This second route may supplement this pathway. All membrane-localized enzymes are coloured dark green in the image. First, dihydroxyacetone phosphate (or glycerone phosphate) from glycolysis is used by the cytosolic enzyme glycerol-3-phosphate dehydrogenase [NAD(+)] to synthesize sn-glycerol 3-phosphate. Second, the mitochondrial outer membrane enzyme glycerol-3-phosphate acyltransferase esterifies an acyl-group to the sn-1 position of sn-glycerol 3-phosphate to form 1-acyl-sn-glycerol 3-phosphate (lysophosphatidic acid or LPA). Third, the enzyme 1-acyl-sn-glycerol-3-phosphate acyltransferase converts LPA into phosphatidic acid (PA or 1,2-diacyl-sn-glycerol 3-phosphate) by esterifying an acyl-group to the sn-2 position of the glycerol backbone. PA is then transferred to the inner mitochondrial membrane to continue cardiolipin synthesis. Fourth, magnesium-dependent phosphatidate cytidylyltransferase catalyzes the conversion of PA into CDP-diacylglycerol. Fifth, CDP-diacylglycerol--glycerol-3-phosphate 3-phosphatidyltransferase synthesizes phosphatidylglycerophosphate (PGP). Sixth, phosphatidylglycerophosphatase and protein-tyrosine phosphatase dephosphorylates PGP to form phosphatidylglycerol (PG). Last, cardiolipin synthase catalyzes the synthesis of cardiolipin by transferring a phosphatidyl group from a second CDP-diacylglycerol to PG. It requires a divalent metal cation cofactor. Newly synthesized cardiolipins undergo remodeling, a process carried out by the enzyme tafazzin. A mutated tafazzin gene disrupts this post-synthetic remodeling and causes Barth syndrome (BTHS), an X-linked human disease (PMID: 16973164). BTHS patients seem to lack acyl specificity and consequently, many potential cardiolipin species can exist (PMID: 16226238).

## Steps
1. NADH + Dihydroxyacetone phosphate + Hydrogen Ion => NAD + Glycerol 3-phosphate; enzyme: Glycerol-3-phosphate dehydrogenase [NAD(+)], cytoplasmic (GPD1)
2. Anteisotridecanoyl-CoA + Glycerol 3-phosphate => Coenzyme A + LPA(a-13:0/0:0); enzyme: Glycerol-3-phosphate acyltransferase 1, mitochondrial (GPAM)
3. Anteisoheptadecanoyl-CoA + LPA(a-13:0/0:0) => Coenzyme A + PA(a-13:0/a-17:0); enzyme: 1-acyl-sn-glycerol-3-phosphate acyltransferase epsilon (AGPAT5)
4. Cytidine triphosphate + PA(a-13:0/a-17:0) => CDP-DG(a-13:0/a-17:0) + Pyrophosphate; enzyme: Phosphatidate cytidylyltransferase 2 (CDS2); EC 2.7.7.41
5. CDP-DG(a-13:0/a-17:0) + Glycerol 3-phosphate => Cytidine monophosphate + PGP(a-13:0/a-17:0); enzyme: CDP-diacylglycerol--glycerol-3-phosphate 3-phosphatidyltransferase, mitochondrial (PGS1); EC 2.7.8.5
6. Water + PGP(a-13:0/a-17:0) => PG(a-13:0/a-17:0) + Phosphate; enzyme: Phosphatidylglycerophosphatase and protein-tyrosine phosphatase 1 (PTPMT1)
7. CDP-DG(i-15:0/a-13:0) + PG(a-13:0/a-17:0) => Cytidine monophosphate + CL(a-13:0/a-17:0/i-15:0/a-13:0); enzyme: Cardiolipin synthase (CRLS1)

## Linked pathways
Glycolysis via Dihydroxyacetone phosphate

## Proteins
Phosphatidate cytidylyltransferase 2 (CDS2, O95674); Cardiolipin synthase (CRLS1, Q9UJA2); CDP-diacylglycerol--glycerol-3-phosphate 3-phosphatidyltransferase, mitochondrial (PGS1, Q32NB8); Glycerol-3-phosphate acyltransferase 1, mitochondrial (GPAM, Q9HCL2); Glycerol-3-phosphate dehydrogenase [NAD(+)], cytoplasmic (GPD1, P21695); Phosphatidylglycerophosphatase and protein-tyrosine phosphatase 1 (PTPMT1, Q8WUK0); 1-acyl-sn-glycerol-3-phosphate acyltransferase epsilon (AGPAT5, Q9NUQ2)

## Metabolites
Anteisoheptadecanoyl-CoA; Anteisotridecanoyl-CoA; CDP-DG(a-13:0/a-17:0); CDP-DG(i-15:0/a-13:0); CL(a-13:0/a-17:0/i-15:0/a-13:0); Coenzyme A; Cytidine monophosphate; Cytidine triphosphate; Dihydroxyacetone phosphate; Glycerol 3-phosphate; Hydrogen Ion; LPA(a-13:0/0:0); NAD; NADH; PA(a-13:0/a-17:0); PG(a-13:0/a-17:0); PGP(a-13:0/a-17:0); Phosphate; Pyrophosphate; Water

## References
PMID 16678169, PMID 21173190, PMID 22409430, PMID 18238778, PMID 16460752, PMID 24549054, PMID 7772607, PMID 14702039, PMID 17974005